# Biosynthesis of secondary metabolites - Vulcanisaeta distributa (part 1 of 2)
KEGG pathway vdi01110
Organism: Vulcanisaeta distributa (Prokaryotes > Archaea > Thermoproteota > Vulcanisaeta)
Projected from a reference pathway through KEGG orthologs, so not all of it need apply to this organism.
Class: Pathway map

## Valine/isoleucine biosynthesis, pyruvate => valine / 2-oxobutanoate => isoleucine (module M00019, complete in this genome)
Step 1: Pyruvate <=> (S)-2-Acetolactate. (S)-2-Acetolactate + CO2 <=> 2 Pyruvate (R00226, EC 2.2.1.6). Catalysed by acetolactate synthase I/II/III large subunit: Vdis_0261, Vdis_0686; acetolactate synthase II small subunit: Vdis_0687.
Step 2: (S)-2-Acetolactate <=> 3-Hydroxy-3-methyl-2-oxobutanoic acid (R05071, EC 1.1.1.86). Catalysed by ketol-acid reductoisomerase: Vdis_0688, Vdis_1748.
Step 3: 3-Hydroxy-3-methyl-2-oxobutanoic acid <=> (R)-2,3-Dihydroxy-3-methylbutanoate. (R)-2,3-Dihydroxy-3-methylbutanoate + NADP+ <=> 3-Hydroxy-3-methyl-2-oxobutanoic acid + NADPH + H+ (R04440, EC 1.1.1.86). Catalysed by ketol-acid reductoisomerase: Vdis_0688, Vdis_1748.
* Alternative to steps 2-3: (S)-2-Acetolactate => (R)-2,3-Dihydroxy-3-methylbutanoate. (R)-2,3-Dihydroxy-3-methylbutanoate + NADP+ <=> (S)-2-Acetolactate + NADPH + H+ (R04439, EC 1.1.1.86). Catalysed by ketol-acid reductoisomerase: Vdis_0688, Vdis_1748.
Step 4: (R)-2,3-Dihydroxy-3-methylbutanoate <=> 3-Methyl-2-oxobutanoic acid. (R)-2,3-Dihydroxy-3-methylbutanoate <=> 3-Methyl-2-oxobutanoic acid + H2O (R04441, EC 4.2.1.9). Catalysed by dihydroxy-acid dehydratase: Vdis_0337.
Step 5: 3-Methyl-2-oxobutanoic acid <=> L-Valine. L-Valine + 2-Oxoglutarate <=> 3-Methyl-2-oxobutanoic acid + L-Glutamate (R01214, EC 2.6.1.42). Catalysed by branched-chain amino acid aminotransferase: Vdis_2391.
Step 6: New starting compound: 2-Oxobutanoate <=> (S)-2-Aceto-2-hydroxybutanoate. Pyruvate + 2-Oxobutanoate <=> (S)-2-Aceto-2-hydroxybutanoate + CO2 (R08648, EC 2.2.1.6). Catalysed by acetolactate synthase I/II/III large subunit: Vdis_0261, Vdis_0686; acetolactate synthase II small subunit: Vdis_0687.
Step 7: (S)-2-Aceto-2-hydroxybutanoate <=> (R)-3-Hydroxy-3-methyl-2-oxopentanoate (R05069, EC 1.1.1.86). Catalysed by ketol-acid reductoisomerase: Vdis_0688, Vdis_1748.
Step 8: (R)-3-Hydroxy-3-methyl-2-oxopentanoate <=> (R)-2,3-Dihydroxy-3-methylpentanoate. (R)-2,3-Dihydroxy-3-methylpentanoate + NADP+ <=> (R)-3-Hydroxy-3-methyl-2-oxopentanoate + NADPH + H+ (R05068, EC 1.1.1.86). Catalysed by ketol-acid reductoisomerase: Vdis_0688, Vdis_1748.
Step 9: (R)-2,3-Dihydroxy-3-methylpentanoate <=> (S)-3-Methyl-2-oxopentanoic acid. (R)-2,3-Dihydroxy-3-methylpentanoate <=> (S)-3-Methyl-2-oxopentanoic acid + H2O (R05070, EC 4.2.1.9). Catalysed by dihydroxy-acid dehydratase: Vdis_0337.
Step 10: (S)-3-Methyl-2-oxopentanoic acid <=> L-Isoleucine. L-Isoleucine + 2-Oxoglutarate <=> (S)-3-Methyl-2-oxopentanoic acid + L-Glutamate (R02199, EC 2.6.1.42). Catalysed by branched-chain amino acid aminotransferase: Vdis_2391.

## C5 isoprenoid biosynthesis, mevalonate pathway, archaea (module M00849, complete in this genome)
Step 1: Acetyl-CoA <=> Acetoacetyl-CoA. 2 Acetyl-CoA <=> CoA + Acetoacetyl-CoA (R00238, EC 2.3.1.16, 2.3.1.9). Catalysed by acetyl-CoA C-acetyltransferase: Vdis_0257, Vdis_0552, Vdis_0553, Vdis_1667, Vdis_1768, Vdis_1966; acetyl-CoA acyltransferase: Vdis_2251.
Step 2: Acetoacetyl-CoA + Acetyl-CoA <=> (S)-3-Hydroxy-3-methylglutaryl-CoA. (S)-3-Hydroxy-3-methylglutaryl-CoA + CoA <=> Acetyl-CoA + H2O + Acetoacetyl-CoA (R01978, EC 2.3.3.10). Catalysed by hydroxymethylglutaryl-CoA synthase: Vdis_2011.
Step 3: (S)-3-Hydroxy-3-methylglutaryl-CoA <=> (R)-Mevalonate. (R)-Mevalonate + CoA + 2 NADP+ <=> (S)-3-Hydroxy-3-methylglutaryl-CoA + 2 NADPH + 2 H+ (R02082, EC 1.1.1.34). Catalysed by hydroxymethylglutaryl-CoA reductase (NADPH): Vdis_1666.
Step 4: (R)-Mevalonate <=> (R)-5-Phosphomevalonate. ATP + (R)-Mevalonate <=> ADP + (R)-5-Phosphomevalonate (R02245, EC 2.7.1.36). Catalysed by mevalonate kinase: Vdis_2290.
Step 5: (R)-5-Phosphomevalonate <=> trans-Anhydromevalonate 5-phosphate. (R)-5-Phosphomevalonate <=> trans-Anhydromevalonate 5-phosphate + H2O (R12894, EC 4.2.1.182). Catalysed by phosphomecalonate degydratase small subunit: Vdis_2182; phosphomecalonate degydratase large subunit: Vdis_1832.
Step 6: trans-Anhydromevalonate 5-phosphate <=> Isopentenyl phosphate. trans-Anhydromevalonate 5-phosphate <=> Isopentenyl phosphate + CO2 (R12895, EC 4.1.1.126). Catalysed by flavin prenyltransferase: Vdis_0046; anhydromevalonate phosphate decarboxylase: Vdis_2362.
Step 7: From the product of step 3: (R)-Mevalonate <=> (R)-Mevalonate 3-phosphate. Reaction R10779. No gene is listed for this step.
Step 8: (R)-Mevalonate 3-phosphate <=> (R)-Mevalonate 3,5-bisphosphate. Reaction R10780. No gene is listed for this step.
Step 9: (R)-Mevalonate 3,5-bisphosphate <=> Isopentenyl phosphate. Reaction R10781. No gene is listed for this step.
Step 10: Isopentenyl phosphate <=> Isopentenyl diphosphate. ATP + Isopentenyl phosphate <=> ADP + Isopentenyl diphosphate (R10093, EC 2.7.4.26). Catalysed by isopentenyl phosphate kinase: Vdis_1766.
Step 11: Isopentenyl diphosphate <=> Dimethylallyl diphosphate (R01123, EC 5.3.3.2). Catalysed by isopentenyl-diphosphate Delta-isomerase: Vdis_1414.

## Tryptophan biosynthesis, chorismate => tryptophan (module M00023, complete in this genome)
Step 1: Chorismate <=> Anthranilate. Chorismate + Ammonia <=> Anthranilate + Pyruvate + H2O (R00985, EC 4.1.3.27). Catalysed by anthranilate synthase component I: Vdis_0228; anthranilate synthase component II: Vdis_0229. Alternatively: Chorismate + L-Glutamine <=> Anthranilate + Pyruvate + L-Glutamate (R00986, EC 4.1.3.27). Catalysed by anthranilate synthase component I: Vdis_0228; anthranilate synthase component II: Vdis_0229.
Step 2: Anthranilate <=> N-(5-Phospho-D-ribosyl)anthranilate. N-(5-Phospho-D-ribosyl)anthranilate + Diphosphate <=> Anthranilate + 5-Phospho-alpha-D-ribose 1-diphosphate (R01073, EC 2.4.2.18). Catalysed by anthranilate phosphoribosyltransferase: Vdis_0226.
Step 3: N-(5-Phospho-D-ribosyl)anthranilate <=> 1-(2-Carboxyphenylamino)-1-deoxy-D-ribulose 5-phosphate (R03509, EC 5.3.1.24). Catalysed by phosphoribosylanthranilate isomerase: Vdis_0227.
Step 4: 1-(2-Carboxyphenylamino)-1-deoxy-D-ribulose 5-phosphate <=> Indoleglycerol phosphate. 1-(2-Carboxyphenylamino)-1-deoxy-D-ribulose 5-phosphate <=> Indoleglycerol phosphate + CO2 + H2O (R03508, EC 4.1.1.48). Catalysed by indole-3-glycerol phosphate synthase: Vdis_0223.
Step 5: Indoleglycerol phosphate <=> L-Tryptophan. L-Serine + Indoleglycerol phosphate <=> L-Tryptophan + D-Glyceraldehyde 3-phosphate + H2O (R02722, EC 4.2.1.20). Catalysed by tryptophan synthase alpha chain: Vdis_0224; tryptophan synthase beta chain: Vdis_0225; tryptophan synthase beta chain: Vdis_2212.

## Threonine biosynthesis, aspartate => homoserine => threonine (module M00018, complete in this genome)
Step 1: L-Aspartate <=> 4-Phospho-L-aspartate. ATP + L-Aspartate <=> ADP + 4-Phospho-L-aspartate (R00480, EC 2.7.2.4). Catalysed by aspartate kinase: Vdis_0609.
Step 2: 4-Phospho-L-aspartate <=> L-Aspartate 4-semialdehyde. L-Aspartate 4-semialdehyde + Orthophosphate + NADP+ <=> 4-Phospho-L-aspartate + NADPH + H+ (R02291, EC 1.2.1.11). Catalysed by aspartate-semialdehyde dehydrogenase: Vdis_0608.
Step 3: L-Aspartate 4-semialdehyde <=> L-Homoserine. L-Homoserine + NAD+ <=> L-Aspartate 4-semialdehyde + NADH + H+ (R01773, EC 1.1.1.3). Catalysed by homoserine dehydrogenase: Vdis_0607. Alternatively: L-Homoserine + NADP+ <=> L-Aspartate 4-semialdehyde + NADPH + H+ (R01775, EC 1.1.1.3). Catalysed by homoserine dehydrogenase: Vdis_0607.
Step 4: L-Homoserine <=> O-Phospho-L-homoserine. ATP + L-Homoserine <=> ADP + O-Phospho-L-homoserine (R01771, EC 2.7.1.39). Catalysed by homoserine kinase: Vdis_0529.
Step 5: O-Phospho-L-homoserine <=> L-Threonine. O-Phospho-L-homoserine + H2O <=> L-Threonine + Orthophosphate (R01466, EC 4.2.3.1). Catalysed by threonine synthase: Vdis_0606, Vdis_0629, Vdis_2493.

## Leucine biosynthesis, 2-oxoisovalerate => 2-oxoisocaproate (module M00432, complete in this genome)
Step 1: 3-Methyl-2-oxobutanoic acid + Acetyl-CoA <=> alpha-Isopropylmalate. alpha-Isopropylmalate + CoA <=> Acetyl-CoA + 3-Methyl-2-oxobutanoic acid + H2O (R01213, EC 2.3.3.13). Catalysed by 2-isopropylmalate synthase: Vdis_0685, Vdis_0700.
Step 2: alpha-Isopropylmalate <=> (2R,3S)-3-Isopropylmalate. alpha-Isopropylmalate <=> 2-Isopropylmaleate + H2O (R03968, EC 4.2.1.33). Catalysed by 3-isopropylmalate/(R)-2-methylmalate dehydratase large subunit: Vdis_0696; 3-isopropylmalate/(R)-2-methylmalate dehydratase small subunit: Vdis_0699. Then: (2R,3S)-3-Isopropylmalate <=> 2-Isopropylmaleate + H2O (R04001, EC 4.2.1.33). Catalysed by 3-isopropylmalate/(R)-2-methylmalate dehydratase large subunit: Vdis_0696; 3-isopropylmalate/(R)-2-methylmalate dehydratase small subunit: Vdis_0699.
Step 3: (2R,3S)-3-Isopropylmalate => 4-Methyl-2-oxopentanoate. (2R,3S)-3-Isopropylmalate + NAD+ <=> (2S)-2-Isopropyl-3-oxosuccinate + NADH + H+ (R04426, EC 1.1.1.85). Catalysed by 3-isopropylmalate dehydrogenase: Vdis_0683. Then: 4-Methyl-2-oxopentanoate + CO2 <=> (2S)-2-Isopropyl-3-oxosuccinate (R01652). Non-enzymatic.

## C10-C20 isoprenoid biosynthesis, bacteria (module M00364, complete in this genome)
Step 1: Dimethylallyl diphosphate + Isopentenyl diphosphate <=> Geranyl diphosphate. Dimethylallyl diphosphate + Isopentenyl diphosphate <=> Diphosphate + Geranyl diphosphate (R01658, EC 2.5.1.1). Catalysed by geranylgeranyl diphosphate synthase, type I: Vdis_1716, Vdis_1767.
Step 2: Geranyl diphosphate + Isopentenyl diphosphate <=> trans,trans-Farnesyl diphosphate. Geranyl diphosphate + Isopentenyl diphosphate <=> Diphosphate + trans,trans-Farnesyl diphosphate (R02003, EC 2.5.1.10). Catalysed by geranylgeranyl diphosphate synthase, type I: Vdis_1716, Vdis_1767.
Step 3: trans,trans-Farnesyl diphosphate + Isopentenyl diphosphate <=> Geranylgeranyl diphosphate. trans,trans-Farnesyl diphosphate + Isopentenyl diphosphate <=> Diphosphate + Geranylgeranyl diphosphate (R02061, EC 2.5.1.29). Catalysed by geranylgeranyl diphosphate synthase, type I: Vdis_1716, Vdis_1767.

## Histidine biosynthesis, PRPP => histidine (module M00026, partly present)
Step 1: 5-Phospho-alpha-D-ribose 1-diphosphate <=> 1-(5-Phospho-D-ribosyl)-ATP. 1-(5-Phospho-D-ribosyl)-ATP + Diphosphate <=> ATP + 5-Phospho-alpha-D-ribose 1-diphosphate (R01071, EC 2.4.2.17). Catalysed by ATP phosphoribosyltransferase: Vdis_0603.
Step 2: 1-(5-Phospho-D-ribosyl)-ATP <=> Phosphoribosyl-AMP. 1-(5-Phospho-D-ribosyl)-ATP + H2O <=> Phosphoribosyl-AMP + Diphosphate (R04035, EC 3.6.1.31). Catalysed by phosphoribosyl-ATP pyrophosphohydrolase: Vdis_0598.
Step 3: Phosphoribosyl-AMP <=> 5-(5-Phospho-D-ribosylaminoformimino)-1-(5-phosphoribosyl)-imidazole-4-carboxamide. Phosphoribosyl-AMP + H2O <=> 5-(5-Phospho-D-ribosylaminoformimino)-1-(5-phosphoribosyl)-imidazole-4-carboxamide (R04037, EC 3.5.4.19). Catalysed by phosphoribosyl-AMP cyclohydrolase: Vdis_0599.
Step 4: 5-(5-Phospho-D-ribosylaminoformimino)-1-(5-phosphoribosyl)-imidazole-4-carboxamide <=> N-(5'-Phospho-D-1'-ribulosylformimino)-5-amino-1-(5''-phospho-D-ribosyl)-4-imidazolecarboxamide. Reaction R04640. No gene is listed for this step.
Step 5: N-(5'-Phospho-D-1'-ribulosylformimino)-5-amino-1-(5''-phospho-D-ribosyl)-4-imidazolecarboxamide <=> D-erythro-1-(Imidazol-4-yl)glycerol 3-phosphate. N-(5'-Phospho-D-1'-ribulosylformimino)-5-amino-1-(5''-phospho-D-ribosyl)-4-imidazolecarboxamide + L-Glutamine <=> D-erythro-1-(Imidazol-4-yl)glycerol 3-phosphate + 1-(5'-Phosphoribosyl)-5-amino-4-imidazolecarboxamide + L-Glutamate (R04558, EC 4.3.2.10). Catalysed by imidazole glycerol-phosphate synthase subunit HisF: Vdis_0600; imidazole glycerol-phosphate synthase subunit HisH: Vdis_0597.
Step 6: D-erythro-1-(Imidazol-4-yl)glycerol 3-phosphate <=> 3-(Imidazol-4-yl)-2-oxopropyl phosphate. D-erythro-1-(Imidazol-4-yl)glycerol 3-phosphate <=> 3-(Imidazol-4-yl)-2-oxopropyl phosphate + H2O (R03457, EC 4.2.1.19). Catalysed by imidazoleglycerol-phosphate dehydratase / histidinol-phosphatase: Vdis_0601.
Step 7: 3-(Imidazol-4-yl)-2-oxopropyl phosphate <=> L-Histidinol phosphate. L-Histidinol phosphate + 2-Oxoglutarate <=> 3-(Imidazol-4-yl)-2-oxopropyl phosphate + L-Glutamate (R03243, EC 2.6.1.9). Catalysed by histidinol-phosphate aminotransferase: Vdis_0604.
Step 8: L-Histidinol phosphate <=> L-Histidinol. L-Histidinol phosphate + H2O <=> L-Histidinol + Orthophosphate (R03013, EC 3.1.3.15). Catalysed by imidazoleglycerol-phosphate dehydratase / histidinol-phosphatase: Vdis_0601.
Step 9: L-Histidinol <=> L-Histidinal. L-Histidinol + NAD+ <=> L-Histidinal + NADH + H+ (R03012, EC 1.1.1.23). Catalysed by histidinol dehydrogenase: Vdis_0596.
Step 10: L-Histidinal <=> L-Histidine. L-Histidinal + H2O + NAD+ <=> L-Histidine + NADH + H+ (R01163, EC 1.1.1.23). Catalysed by histidinol dehydrogenase: Vdis_0596.

## Siroheme biosynthesis, glutamyl-tRNA => siroheme (module M00846, partly present)
Step 1: L-Glutamyl-tRNA(Glu) <=> (S)-4-Amino-5-oxopentanoate. L-Glutamyl-tRNA(Glu) + NADPH + H+ <=> (S)-4-Amino-5-oxopentanoate + tRNA(Glu) + NADP+ (R04109, EC 1.2.1.70). Catalysed by glutamyl-tRNA reductase: Vdis_2037.
Step 2: (S)-4-Amino-5-oxopentanoate <=> 5-Aminolevulinate. 5-Aminolevulinate <=> (S)-4-Amino-5-oxopentanoate (R02272, EC 5.4.3.8). Catalysed by glutamate-1-semialdehyde 2,1-aminomutase: Vdis_2036, Vdis_2439.
Step 3: 5-Aminolevulinate <=> Porphobilinogen. 2 5-Aminolevulinate <=> Porphobilinogen + 2 H2O (R00036, EC 4.2.1.24). Catalysed by porphobilinogen synthase: Vdis_1389.
Step 4: Porphobilinogen <=> Hydroxymethylbilane. 4 Porphobilinogen + H2O <=> Hydroxymethylbilane + 4 Ammonia (R00084, EC 2.5.1.61). Catalysed by hydroxymethylbilane synthase: Vdis_1749.
Step 5: Hydroxymethylbilane <=> Uroporphyrinogen III. Hydroxymethylbilane <=> Uroporphyrinogen III + H2O (R03165, EC 4.2.1.75). Catalysed by uroporphyrinogen-III synthase: Vdis_1000.
Step 6: Uroporphyrinogen III <=> Precorrin 2. 2 S-Adenosyl-L-methionine + Uroporphyrinogen III <=> 2 S-Adenosyl-L-homocysteine + Precorrin 2 (R03194, EC 2.1.1.107). Catalysed by uroporphyrin-III C-methyltransferase: Vdis_1025, Vdis_2084.
Step 7: Precorrin 2 <=> Sirohydrochlorin. Precorrin 2 + NAD+ <=> Sirohydrochlorin + NADH + H+ (R03947, EC 1.3.1.76). Catalysed by precorrin-2 dehydrogenase: Vdis_0749.
Step 8: Sirohydrochlorin <=> Siroheme. Reaction R02864. No gene is listed for this step.

## Shikimate pathway, phosphoenolpyruvate + erythrose-4P => chorismate (module M00022, partly present)
Step 1: Phosphoenolpyruvate + D-Erythrose 4-phosphate <=> 2-Dehydro-3-deoxy-D-arabino-heptonate 7-phosphate. Phosphoenolpyruvate + D-Erythrose 4-phosphate + H2O <=> 2-Dehydro-3-deoxy-D-arabino-heptonate 7-phosphate + Orthophosphate (R01826, EC 2.5.1.54). Catalysed by 3-deoxy-7-phosphoheptulonate synthase: Vdis_0215.
Step 2: 2-Dehydro-3-deoxy-D-arabino-heptonate 7-phosphate <=> 3-Dehydroquinate. 2-Dehydro-3-deoxy-D-arabino-heptonate 7-phosphate <=> 3-Dehydroquinate + Orthophosphate (R03083, EC 4.2.3.4). Catalysed by 3-dehydroquinate synthase: Vdis_0216.
Step 3: 3-Dehydroquinate <=> 3-Dehydroshikimate. 3-Dehydroquinate <=> 3-Dehydroshikimate + H2O (R03084, EC 4.2.1.10). Catalysed by 3-dehydroquinate dehydratase I: Vdis_0218.
Step 4: 3-Dehydroshikimate <=> Shikimate. Reaction R02413. No gene is listed for this step.
Step 5: Shikimate <=> Shikimate 3-phosphate. ATP + Shikimate <=> ADP + Shikimate 3-phosphate (R02412, EC 2.7.1.71). Catalysed by shikimate kinase: Vdis_0219.
Step 6: Shikimate 3-phosphate <=> 5-O-(1-Carboxyvinyl)-3-phosphoshikimate. Phosphoenolpyruvate + Shikimate 3-phosphate <=> Orthophosphate + 5-O-(1-Carboxyvinyl)-3-phosphoshikimate (R03460, EC 2.5.1.19). Catalysed by 3-phosphoshikimate 1-carboxyvinyltransferase: Vdis_0221.
Step 7: 5-O-(1-Carboxyvinyl)-3-phosphoshikimate <=> Chorismate. 5-O-(1-Carboxyvinyl)-3-phosphoshikimate <=> Chorismate + Orthophosphate (R01714, EC 4.2.3.5). Catalysed by chorismate synthase: Vdis_0212.

## Ornithine-ammonia cycle (module M00978, partly present)
Step 1: Ammonia <=> L-Glutamine. ATP + L-Glutamate + Ammonia <=> ADP + Orthophosphate + L-Glutamine (R00253, EC 6.3.1.2). Catalysed by glutamine synthetase: Vdis_0723.
Step 2: L-Glutamine <=> Carbamoyl phosphate. 2 ATP + L-Glutamine + HCO3- + H2O <=> 2 ADP + Orthophosphate + L-Glutamate + Carbamoyl phosphate (R00575, EC 6.3.5.5). Catalysed by carbamoyl-phosphate synthase large subunit: Vdis_0205; carbamoyl-phosphate synthase small subunit: Vdis_0204.
Step 3: Carbamoyl phosphate <=> L-Citrulline. Carbamoyl phosphate + L-Ornithine <=> Orthophosphate + L-Citrulline (R01398, EC 2.1.3.3). Catalysed by ornithine carbamoyltransferase: Vdis_2020.
Step 4: L-Citrulline <=> N-(L-Arginino)succinate. ATP + L-Citrulline + L-Aspartate <=> AMP + Diphosphate + N-(L-Arginino)succinate (R01954, EC 6.3.4.5). Catalysed by argininosuccinate synthase: Vdis_0211.
Step 5: N-(L-Arginino)succinate <=> L-Arginine. N-(L-Arginino)succinate <=> Fumarate + L-Arginine (R01086, EC 4.3.2.1). Catalysed by argininosuccinate lyase: Vdis_0206.
Step 6: L-Arginine <=> CO2 + Ammonia. Reaction R13308. No gene is listed for this step.

## Glyoxylate cycle (module M00012, partly present)
Step 1: Acetyl-CoA + Oxaloacetate <=> Citrate. Citrate + CoA <=> Acetyl-CoA + H2O + Oxaloacetate (R00351, EC 2.3.3.1, 2.3.3.3, 2.3.3.5). Catalysed by citrate synthase: Vdis_1845; citrate (Re)-synthase: Vdis_0198.
Step 2: Citrate <=> cis-Aconitate. Citrate <=> cis-Aconitate + H2O (R01325, EC 4.2.1.3). Catalysed by aconitate hydratase: Vdis_1256.
Step 3: cis-Aconitate <=> Isocitrate. Isocitrate <=> cis-Aconitate + H2O (R01900, EC 4.2.1.3). Catalysed by aconitate hydratase: Vdis_1256.
Step 4: Isocitrate <=> Glyoxylate. Reaction R00479. No gene is listed for this step.
Step 5: Acetyl-CoA + Glyoxylate => (S)-Malate. Reaction R00472 or R00473 then R10612. No gene is listed for this step.
Step 6: (S)-Malate <=> Oxaloacetate. (S)-Malate + NAD+ <=> Oxaloacetate + NADH + H+ (R00342, EC 1.1.1.37). Catalysed by malate dehydrogenase: Vdis_1757.

## Pantothenate biosynthesis, valine/L-aspartate => pantothenate (module M00119, partly present)
Step 1: L-Valine <=> 3-Methyl-2-oxobutanoic acid. Reaction R01214 (Vdis_2391), as in step 5 of module M00019.
Step 2: 3-Methyl-2-oxobutanoic acid <=> 2-Dehydropantoate. 5,10-Methylenetetrahydrofolate + 3-Methyl-2-oxobutanoic acid + H2O <=> Tetrahydrofolate + 2-Dehydropantoate (R01226, EC 2.1.2.11). Catalysed by 3-methyl-2-oxobutanoate hydroxymethyltransferase: Vdis_0592.
Step 3: 2-Dehydropantoate <=> (R)-Pantoate. (R)-Pantoate + NADP+ <=> 2-Dehydropantoate + NADPH + H+ (R02472, EC 1.1.1.169). Catalysed by 2-dehydropantoate 2-reductase: Vdis_0590.
Step 4: New starting compound: L-Aspartate <=> beta-Alanine. Reaction R00489. No gene is listed for this step.
Step 5: (R)-Pantoate + beta-Alanine <=> Pantothenate. Reaction R02473. No gene is listed for this step.

## dTDP-L-Rha biosynthesis, Glc-1P => dTDP-L-Rha (module M00793, partly present)
Step 1: D-Glucose 1-phosphate <=> dTDP-glucose. dTTP + D-Glucose 1-phosphate <=> Diphosphate + dTDP-glucose (R02328, EC 2.7.7.24). Catalysed by glucose-1-phosphate thymidylyltransferase: Vdis_1534, Vdis_1826.
Step 2: dTDP-glucose <=> dTDP-4-oxo-6-deoxy-D-glucose. Reaction R06513. No gene is listed for this step.
Step 3: dTDP-4-oxo-6-deoxy-D-glucose <=> dTDP-4-dehydro-beta-L-rhamnose (R06514, EC 5.1.3.13). Catalysed by dTDP-4-dehydrorhamnose 3,5-epimerase: Vdis_0545.
Step 4: dTDP-4-dehydro-beta-L-rhamnose <=> dTDP-L-rhamnose. dTDP-L-rhamnose + NADP+ <=> dTDP-4-dehydro-beta-L-rhamnose + NADPH + H+ (R02777, EC 1.1.1.133). Catalysed by dTDP-4-dehydrorhamnose reductase: Vdis_1432.

## Heme biosynthesis, archaea, siroheme => heme (module M00847, partly present)
Step 1: Siroheme <=> 12,18-Didecarboxysiroheme. Reaction R12000. No gene is listed for this step.
Step 2: 12,18-Didecarboxysiroheme <=> Fe-coproporphyrin III (R12001). Catalysed by Fe-coproporphyrin III synthase: Vdis_0321.
Step 3: Fe-coproporphyrin III <=> Heme. Fe-coproporphyrin III + 2 S-Adenosyl-L-methionine <=> Heme + 2 CO2 + 2 5'-Deoxyadenosine + 2 L-Methionine (R12002, EC 1.3.98.6). Catalysed by AdoMet-dependent heme synthase: Vdis_0320.

## Further reactions
* 7,9,12-Octaketide intermediate 3 <=> Octaketide bicyclic intermediate. 7,9,12-Octaketide intermediate 3 <=> Octaketide bicyclic intermediate + H2O (R09305, EC 4.-.-.-). Catalysed by cyclase: Vdis_1898.
* 3-Oxo-OPC8-CoA <=> OPC6-CoA. OPC6-CoA + Acetyl-CoA <=> CoA + 3-Oxo-OPC8-CoA (R07891, EC 2.3.1.16). Catalysed by acetyl-CoA acyltransferase: Vdis_2251.
* 3-Oxo-OPC6-CoA <=> OPC4-CoA. OPC4-CoA + Acetyl-CoA <=> CoA + 3-Oxo-OPC6-CoA (R07895, EC 2.3.1.16). Catalysed by acetyl-CoA acyltransferase: Vdis_2251.
* 3-Oxo-OPC4-CoA <=> (+)-7-Isojasmonic acid CoA. (+)-7-Isojasmonic acid CoA + Acetyl-CoA <=> CoA + 3-Oxo-OPC4-CoA (R07899, EC 2.3.1.16). Catalysed by acetyl-CoA acyltransferase: Vdis_2251.
* L-Glutamate <=> L-Glutamyl-tRNA(Glu). tRNA(Glu) + L-Glutamate + ATP <=> L-Glutamyl-tRNA(Glu) + Diphosphate + AMP (R05578, EC 6.1.1.17). Catalysed by glutamyl-tRNA synthetase: Vdis_2494.
* 2-Phosphoglycolate <=> Glycolate. 2-Phosphoglycolate + H2O <=> Glycolate + Orthophosphate (R01334, EC 3.1.3.18). Catalysed by phosphoglycolate phosphatase: Vdis_0809; phosphoglycolate phosphatase: Vdis_0801.
* Glycolate + Oxygen <=> Glyoxylate + Hydrogen peroxide (R00475, EC 1.1.3.15). Catalysed by glycolate dehydrogenase FAD-linked subunit: Vdis_0526, Vdis_2140; glycolate dehydrogenase FAD-binding subunit: Vdis_0527; glycolate dehydrogenase iron-sulfur subunit: Vdis_0528.
* Glyoxylate + L-Glutamate <=> 2-Oxoglutarate + Glycine. Glycine + 2-Oxoglutarate <=> Glyoxylate + L-Glutamate (R00372, EC 2.6.1.-). Catalysed by 2-aminoadipate transaminase: Vdis_1390, Vdis_2342.
* Glycine <=> L-Serine. 5,10-Methylenetetrahydrofolate + Glycine + H2O <=> Tetrahydrofolate + L-Serine (R00945, EC 2.1.2.1). Catalysed by glycine hydroxymethyltransferase: Vdis_1520.
* Hydroxypyruvate <=> D-Glycerate. D-Glycerate + NAD+ <=> Hydroxypyruvate + NADH + H+ (R01388, EC 1.1.1.26). Catalysed by glyoxylate reductase: Vdis_2030.
* Glycine <=> Ammonia. Glycine + Tetrahydrofolate + NAD+ <=> 5,10-Methylenetetrahydrofolate + Ammonia + CO2 + NADH + H+ (R01221, EC 1.4.1.27). Catalysed by dihydrolipoyl dehydrogenase: Vdis_0063.
* D-Ribulose 5-phosphate <=> L-3,4-Dihydroxybutan-2-one 4-phosphate. D-Ribulose 5-phosphate <=> L-3,4-Dihydroxybutan-2-one 4-phosphate + Formate (R07281, EC 4.1.99.12). Catalysed by 3,4-dihydroxy 2-butanone 4-phosphate synthase: Vdis_1468.
* 5-Amino-6-(1-D-ribitylamino)uracil + L-3,4-Dihydroxybutan-2-one 4-phosphate <=> 6,7-Dimethyl-8-(D-ribityl)lumazine. 5-Amino-6-(1-D-ribitylamino)uracil + L-3,4-Dihydroxybutan-2-one 4-phosphate <=> 6,7-Dimethyl-8-(D-ribityl)lumazine + 2 H2O + Orthophosphate (R04457, EC 2.5.1.78). Catalysed by 6,7-dimethyl-8-ribityllumazine synthase: Vdis_2519.
* 6,7-Dimethyl-8-(D-ribityl)lumazine <=> Riboflavin. 2 6,7-Dimethyl-8-(D-ribityl)lumazine <=> Riboflavin + 5-Amino-6-(1-D-ribitylamino)uracil (R00066, EC 2.5.1.9). Catalysed by riboflavin synthase: Vdis_2542.
* FMN <=> FAD. ATP + FMN <=> Diphosphate + FAD (R00161, EC 2.7.7.2). Catalysed by FAD synthetase: Vdis_1007.
* 1,4-Dihydroxy-2-naphthoate + all-trans-Polyprenyl diphosphate <=> Demethylmenaquinol. all-trans-Polyprenyl diphosphate + 1,4-Dihydroxy-2-naphthoate <=> Demethylmenaquinol + Diphosphate + CO2 (R10757, EC 2.5.1.74). Catalysed by 1,4-dihydroxy-2-naphthoate polyprenyltransferase: Vdis_1427, Vdis_2430.
* Demethylmenaquinol <=> Menaquinol. Demethylmenaquinol + S-Adenosyl-L-methionine <=> Menaquinol + S-Adenosyl-L-homocysteine (R09736, EC 2.1.1.163). Catalysed by demethylmenaquinone methyltransferase / 2-methoxy-6-polyprenyl-1,4-benzoquinol methylase: Vdis_2193.
* 4-Hydroxy-3-polyprenylbenzoate <=> 2-Polyprenylphenol. 2-Polyprenylphenol + CO2 <=> 4-Hydroxy-3-polyprenylbenzoate (R04985, EC 4.1.1.98). Catalysed by 4-hydroxy-3-polyprenylbenzoate decarboxylase: Vdis_1428; flavin prenyltransferase: Vdis_0046.
* 2-Methoxy-6-all-trans-polyprenyl-1,4-benzoquinol <=> 5-Methoxy-2-methyl-3-(all-trans-polyprenyl)benzene-1,4-diol. S-Adenosyl-L-methionine + 2-Methoxy-6-all-trans-polyprenyl-1,4-benzoquinol <=> S-Adenosyl-L-homocysteine + 5-Methoxy-2-methyl-3-(all-trans-polyprenyl)benzene-1,4-diol (R09737, EC 2.1.1.201). Catalysed by demethylmenaquinone methyltransferase / 2-methoxy-6-polyprenyl-1,4-benzoquinol methylase: Vdis_2193.
* D-Fructose 6-phosphate <=> D-Mannose 6-phosphate. D-Mannose 6-phosphate <=> D-Fructose 6-phosphate (R00772, EC 5.3.1.8). Catalysed by glucose/mannose-6-phosphate isomerase: Vdis_2389.
* D-Mannose 1-phosphate <=> GDP-mannose. GTP + D-Mannose 1-phosphate <=> Diphosphate + GDP-mannose (R00885, EC 2.7.7.13). Catalysed by mannose-1-phosphate guanylyltransferase: Vdis_1467, Vdis_1515, Vdis_1821.
* Indoleglycerol phosphate <=> Indole. Indoleglycerol phosphate <=> Indole + D-Glyceraldehyde 3-phosphate (R02340, EC 4.2.1.20). Catalysed by tryptophan synthase alpha chain: Vdis_0224; tryptophan synthase beta chain: Vdis_0225; tryptophan synthase beta chain: Vdis_2212.
* L-Methionine <=> S-Adenosyl-L-methionine. Orthophosphate + Diphosphate + S-Adenosyl-L-methionine <=> ATP + L-Methionine + H2O (R00177, EC 2.5.1.6). Catalysed by S-adenosylmethionine synthetase: Vdis_0079.
* meso-2,6-Diaminoheptanedioate <=> L-Lysine. meso-2,6-Diaminoheptanedioate <=> L-Lysine + CO2 (R00451, EC 4.1.1.20). Catalysed by diaminopimelate decarboxylase: Vdis_0283.
* Prephenate <=> Phenylpyruvate. Prephenate <=> Phenylpyruvate + H2O + CO2 (R01373, EC 4.2.1.51). Catalysed by prephenate dehydratase: Vdis_0680.
* Phenylpyruvate <=> L-Phenylalanine. L-Phenylalanine + 2-Oxoglutarate <=> Phenylpyruvate + L-Glutamate (R00694, EC 2.6.1.1, 2.6.1.9). Catalysed by aspartate aminotransferase: Vdis_0203, Vdis_1616, Vdis_2492; histidinol-phosphate aminotransferase: Vdis_0604.
* L-Arogenate <=> L-Phenylalanine. L-Arogenate <=> L-Phenylalanine + H2O + CO2 (R00691, EC 4.2.1.51). Catalysed by prephenate dehydratase: Vdis_0680.
